Pathway: Metabolic pathways - Chlamydia trachomatis C/TW-3 (part 2 of 3)
KEGG pathway ctct01100
Organism: Chlamydia trachomatis C/TW-3 (Prokaryotes > Bacteria > Chlamydiota > Chlamydia)
Genes are placed on KEGG's reference pathway by orthology. The organism may not use every step.

Riboflavin biosynthesis, plants and bacteria, GTP => riboflavin/FMN/FAD (module M00125, partly present):
4) 5-Amino-6-(5'-phospho-D-ribitylamino)uracil <=> 5-Amino-6-(1-D-ribitylamino)uracil. Reaction R07280. No gene is listed for this step.
5) New starting compound: D-Ribulose 5-phosphate <=> L-3,4-Dihydroxybutan-2-one 4-phosphate. D-Ribulose 5-phosphate <=> L-3,4-Dihydroxybutan-2-one 4-phosphate + Formate (R07281, EC 4.1.99.12). Catalysed by 3,4-dihydroxy 2-butanone 4-phosphate synthase / GTP cyclohydrolase II: CTW3_04070.
6) 5-Amino-6-(1-D-ribitylamino)uracil + L-3,4-Dihydroxybutan-2-one 4-phosphate <=> 6,7-Dimethyl-8-(D-ribityl)lumazine. 5-Amino-6-(1-D-ribitylamino)uracil + L-3,4-Dihydroxybutan-2-one 4-phosphate <=> 6,7-Dimethyl-8-(D-ribityl)lumazine + 2 H2O + Orthophosphate (R04457, EC 2.5.1.78). Catalysed by 6,7-dimethyl-8-ribityllumazine synthase: CTW3_04075.
7) 6,7-Dimethyl-8-(D-ribityl)lumazine <=> Riboflavin. 2 6,7-Dimethyl-8-(D-ribityl)lumazine <=> Riboflavin + 5-Amino-6-(1-D-ribitylamino)uracil (R00066, EC 2.5.1.9). Catalysed by riboflavin synthase: CTW3_02215.
8) Riboflavin <=> FMN. ATP + Riboflavin <=> ADP + FMN (R00549, EC 2.7.1.26). Catalysed by riboflavin kinase / FMN adenylyltransferase: CTW3_00500.
9) FMN <=> FAD. ATP + FMN <=> Diphosphate + FAD (R00161, EC 2.7.7.2). Catalysed by riboflavin kinase / FMN adenylyltransferase: CTW3_00500.

KDO2-lipid A biosynthesis, Raetz pathway, LpxL-LpxM type (module M00060, partly present):
1) UDP-N-acetyl-alpha-D-glucosamine <=> UDP-3-O-(3-hydroxytetradecanoyl)-N-acetylglucosamine. (3R)-3-Hydroxytetradecanoyl-[acyl-carrier protein] + UDP-N-acetyl-alpha-D-glucosamine <=> Acyl-carrier protein + UDP-3-O-(3-hydroxytetradecanoyl)-N-acetylglucosamine (R04567, EC 2.3.1.129). Catalysed by UDP-N-acetylglucosamine acyltransferase: CTW3_02950.
2) UDP-3-O-(3-hydroxytetradecanoyl)-N-acetylglucosamine <=> UDP-3-O-(3-hydroxytetradecanoyl)-D-glucosamine. UDP-3-O-(3-hydroxytetradecanoyl)-N-acetylglucosamine + H2O <=> UDP-3-O-(3-hydroxytetradecanoyl)-D-glucosamine + Acetate (R04587, EC 3.5.1.108). Catalysed by UDP-3-O-[3-hydroxymyristoyl] N-acetylglucosamine deacetylase: CTW3_02960.
3) UDP-3-O-(3-hydroxytetradecanoyl)-D-glucosamine <=> UDP-2,3-bis(3-hydroxytetradecanoyl)glucosamine. UDP-3-O-(3-hydroxytetradecanoyl)-D-glucosamine + (3R)-3-Hydroxytetradecanoyl-[acyl-carrier protein] <=> UDP-2,3-bis(3-hydroxytetradecanoyl)glucosamine + Acyl-carrier protein (R04550, EC 2.3.1.191). Catalysed by UDP-3-O-[3-hydroxymyristoyl] glucosamine N-acyltransferase: CTW3_01320.
4) UDP-2,3-bis(3-hydroxytetradecanoyl)glucosamine <=> Lipid X. Reaction R04549. No gene is listed for this step.
5) UDP-2,3-bis(3-hydroxytetradecanoyl)glucosamine + Lipid X <=> Lipid A disaccharide. UDP-2,3-bis(3-hydroxytetradecanoyl)glucosamine + Lipid X <=> UDP + Lipid A disaccharide (R04606, EC 2.4.1.182). Catalysed by lipid-A-disaccharide synthase: lpxB (CTW3_02245).
6) Lipid A disaccharide <=> 2,3,2'3'-Tetrakis(3-hydroxytetradecanoyl)-D-glucosaminyl-1,6-beta-D-glucosamine 1,4'-bisphosphate. ATP + Lipid A disaccharide <=> ADP + 2,3,2'3'-Tetrakis(3-hydroxytetradecanoyl)-D-glucosaminyl-1,6-beta-D-glucosamine 1,4'-bisphosphate (R04657, EC 2.7.1.130). Catalysed by tetraacyldisaccharide 4'-kinase: CTW3_02200.
7) 2,3,2'3'-Tetrakis(3-hydroxytetradecanoyl)-D-glucosaminyl-1,6-beta-D-glucosamine 1,4'-bisphosphate <=> 3-Deoxy-D-manno-octulosonyl-lipid IV(A). 2,3,2'3'-Tetrakis(3-hydroxytetradecanoyl)-D-glucosaminyl-1,6-beta-D-glucosamine 1,4'-bisphosphate + CMP-3-deoxy-D-manno-octulosonate <=> 3-Deoxy-D-manno-octulosonyl-lipid IV(A) + CMP (R04658, EC 2.4.99.12). Catalysed by 3-deoxy-D-manno-octulosonic-acid transferase: CTW3_01125.
8) 3-Deoxy-D-manno-octulosonyl-lipid IV(A) <=> KDO2-lipid IVA. 3-Deoxy-D-manno-octulosonyl-lipid IV(A) + CMP-3-deoxy-D-manno-octulosonate <=> KDO2-lipid IVA + CMP (R05074, EC 2.4.99.13). Catalysed by 3-deoxy-D-manno-octulosonic-acid transferase: CTW3_01125.
9) KDO2-lipid IVA <=> Lauroyl-KDO2-lipid IV(A). Dodecanoyl-[acyl-carrier protein] + KDO2-lipid IVA <=> Lauroyl-KDO2-lipid IV(A) + Acyl-carrier protein (R05146, EC 2.3.1.241). Catalysed by Kdo2-lipid IVA lauroyltransferase/acyltransferase: CTW3_00060.
10) Lauroyl-KDO2-lipid IV(A) <=> KDO2-lipid A. Reaction R05075. No gene is listed for this step.

Gluconeogenesis, oxaloacetate => fructose-6P (module M00003, partly present):
1) Oxaloacetate <=> Phosphoenolpyruvate. GTP + Oxaloacetate <=> GDP + Phosphoenolpyruvate + CO2 (R00431, EC 4.1.1.32). Catalysed by phosphoenolpyruvate carboxykinase (GTP): CTW3_03965. Alternatively: ITP + Oxaloacetate <=> IDP + Phosphoenolpyruvate + CO2 (R00726, EC 4.1.1.32). Catalysed by phosphoenolpyruvate carboxykinase (GTP): CTW3_03965.
2) Phosphoenolpyruvate <=> 2-Phospho-D-glycerate. Reaction R00658 (CTW3_03240), as in step 5 of module M00002.
3) 2-Phospho-D-glycerate <=> 3-Phospho-D-glycerate. Reaction R01518 (CTW3_04025), as in step 4 of module M00002.
4) 3-Phospho-D-glycerate <=> 3-Phospho-D-glyceroyl phosphate. Reaction R01512 (pgk), as in step 3 of module M00002.
5) 3-Phospho-D-glyceroyl phosphate <=> D-Glyceraldehyde 3-phosphate. Reaction R01061 (CTW3_02820), as in step 2 of module M00002.
6) D-Glyceraldehyde 3-phosphate <=> Glycerone phosphate. Reaction R01015 (CTW3_01785), as in step 1 of module M00002.
7) Glycerone phosphate + D-Glyceraldehyde 3-phosphate <=> D-Fructose 1,6-bisphosphate. Reaction R01068 (CTW3_01160), as in step 5 of module M00165.
8) D-Fructose 1,6-bisphosphate <=> D-Fructose 6-phosphate. Reaction R00762. No gene is listed for this step.

C5 isoprenoid biosynthesis, non-mevalonate pathway (module M00096, partly present):
1) D-Glyceraldehyde 3-phosphate + Pyruvate <=> 1-Deoxy-D-xylulose 5-phosphate. Pyruvate + D-Glyceraldehyde 3-phosphate <=> 1-Deoxy-D-xylulose 5-phosphate + CO2 (R05636, EC 2.2.1.7). Catalysed by 1-deoxy-D-xylulose-5-phosphate synthase: CTW3_01805.
2) 1-Deoxy-D-xylulose 5-phosphate <=> 2-C-Methyl-D-erythritol 4-phosphate. 2-C-Methyl-D-erythritol 4-phosphate + NADP+ <=> 1-Deoxy-D-xylulose 5-phosphate + NADPH + H+ (R05688, EC 1.1.1.267). Catalysed by 1-deoxy-D-xylulose-5-phosphate reductoisomerase: CTW3_00390.
3) 2-C-Methyl-D-erythritol 4-phosphate <=> 4-(Cytidine 5'-diphospho)-2-C-methyl-D-erythritol. 2-C-Methyl-D-erythritol 4-phosphate + CTP <=> 4-(Cytidine 5'-diphospho)-2-C-methyl-D-erythritol + Diphosphate (R05633, EC 2.7.7.60). Catalysed by 2-C-methyl-D-erythritol 4-phosphate cytidylyltransferase: CTW3_02550.
4) 4-(Cytidine 5'-diphospho)-2-C-methyl-D-erythritol <=> 2-Phospho-4-(cytidine 5'-diphospho)-2-C-methyl-D-erythritol. 4-(Cytidine 5'-diphospho)-2-C-methyl-D-erythritol + ATP <=> 2-Phospho-4-(cytidine 5'-diphospho)-2-C-methyl-D-erythritol + ADP (R05634, EC 2.7.1.148). Catalysed by 4-diphosphocytidyl-2-C-methyl-D-erythritol kinase: CTW3_04510.
5) 2-Phospho-4-(cytidine 5'-diphospho)-2-C-methyl-D-erythritol <=> 2-C-Methyl-D-erythritol 2,4-cyclodiphosphate. 2-Phospho-4-(cytidine 5'-diphospho)-2-C-methyl-D-erythritol <=> 2-C-Methyl-D-erythritol 2,4-cyclodiphosphate + CMP (R05637, EC 4.6.1.12). Catalysed by 2-C-methyl-D-erythritol 2,4-cyclodiphosphate synthase: CTW3_02385.
6) 2-C-Methyl-D-erythritol 2,4-cyclodiphosphate <=> 1-Hydroxy-2-methyl-2-butenyl 4-diphosphate. 2-C-Methyl-D-erythritol 2,4-cyclodiphosphate + 2 Reduced ferredoxin <=> 1-Hydroxy-2-methyl-2-butenyl 4-diphosphate + H2O + 2 Oxidized ferredoxin (R08689, EC 1.17.7.1). Catalysed by (E)-4-hydroxy-3-methylbut-2-enyl-diphosphate synthase: CTW3_00310. Alternatively: 1-Hydroxy-2-methyl-2-butenyl 4-diphosphate + H2O + Oxidized flavodoxin <=> 2-C-Methyl-D-erythritol 2,4-cyclodiphosphate + Reduced flavodoxin (R10859, EC 1.17.7.3). Catalysed by (E)-4-hydroxy-3-methylbut-2-enyl-diphosphate synthase: CTW3_00310.
7) 1-Hydroxy-2-methyl-2-butenyl 4-diphosphate <=> Isopentenyl diphosphate. 1-Hydroxy-2-methyl-2-butenyl 4-diphosphate + 2 Reduced ferredoxin + 2 H+ <=> Isopentenyl diphosphate + 2 Oxidized ferredoxin + H2O (R05884, EC 1.17.7.4). Catalysed by 4-hydroxy-3-methylbut-2-en-1-yl diphosphate reductase: CTW3_04840.
8) Isopentenyl diphosphate <=> Dimethylallyl diphosphate. Reaction R01123. No gene is listed for this step.

Pimeloyl-ACP biosynthesis, BioC-BioH pathway, malonyl-ACP => pimeloyl-ACP (module M00572, partly present):
1) Malonyl-[acyl-carrier protein] <=> Malonyl-[acp] methyl ester. Reaction R09543. No gene is listed for this step.
2) Malonyl-[acp] methyl ester <=> 3-Ketoglutaryl-[acp] methyl ester. Malonyl-[acp] methyl ester + Malonyl-[acyl-carrier protein] <=> 3-Ketoglutaryl-[acp] methyl ester + CO2 + Acyl-carrier protein (R10115, EC 2.3.1.179). Catalysed by 3-oxoacyl-[acyl-carrier-protein] synthase II: CTW3_04320.
3) 3-Ketoglutaryl-[acp] methyl ester <=> 3-Hydroxyglutaryl-[acp] methyl ester. 3-Ketoglutaryl-[acp] methyl ester + NADPH + H+ <=> 3-Hydroxyglutaryl-[acp] methyl ester + NADP+ (R10116, EC 1.1.1.100). Catalysed by 3-oxoacyl-[acyl-carrier protein] reductase: CTW3_01290.
4) 3-Hydroxyglutaryl-[acp] methyl ester <=> Enoylglutaryl-[acp] methyl ester. 3-Hydroxyglutaryl-[acp] methyl ester <=> Enoylglutaryl-[acp] methyl ester + H2O (R10117, EC 4.2.1.59). Catalysed by 3-hydroxyacyl-[acyl-carrier-protein] dehydratase: CTW3_02955.
5) Enoylglutaryl-[acp] methyl ester <=> Glutaryl-[acp] methyl ester. Enoylglutaryl-[acp] methyl ester + NADPH + H+ <=> Glutaryl-[acp] methyl ester + NADP+ (R10118, EC 1.3.1.10). Catalysed by enoyl-[acyl-carrier protein] reductase I: CTW3_00555.
6) Glutaryl-[acp] methyl ester <=> 3-Ketopimeloyl-[acp] methyl ester. Glutaryl-[acp] methyl ester + Malonyl-[acyl-carrier protein] <=> 3-Ketopimeloyl-[acp] methyl ester + CO2 + Acyl-carrier protein (R10119, EC 2.3.1.179). Catalysed by 3-oxoacyl-[acyl-carrier-protein] synthase II: CTW3_04320.
7) 3-Ketopimeloyl-[acp] methyl ester <=> 3-Hydroxypimeloyl-[acp] methyl ester. 3-Ketopimeloyl-[acp] methyl ester + NADPH + H+ <=> 3-Hydroxypimeloyl-[acp] methyl ester + NADP+ (R10120, EC 1.1.1.100). Catalysed by 3-oxoacyl-[acyl-carrier protein] reductase: CTW3_01290.
8) 3-Hydroxypimeloyl-[acp] methyl ester <=> Enoylpimeloyl-[acp] methyl ester. 3-Hydroxypimeloyl-[acp] methyl ester <=> Enoylpimeloyl-[acp] methyl ester + H2O (R10121, EC 4.2.1.59). Catalysed by 3-hydroxyacyl-[acyl-carrier-protein] dehydratase: CTW3_02955.
9) Enoylpimeloyl-[acp] methyl ester <=> Pimeloyl-[acyl-carrier protein] methyl ester. Enoylpimeloyl-[acp] methyl ester + NADPH + H+ <=> Pimeloyl-[acyl-carrier protein] methyl ester + NADP+ (R10122, EC 1.3.1.10). Catalysed by enoyl-[acyl-carrier protein] reductase I: CTW3_00555.
10) Pimeloyl-[acyl-carrier protein] methyl ester <=> Pimeloyl-[acyl-carrier protein]. Reaction R09725. No gene is listed for this step.

Heme biosynthesis, bacteria, glutamyl-tRNA => coproporphyrin III => heme (module M00926, partly present):
1) L-Glutamyl-tRNA(Glu) <=> (S)-4-Amino-5-oxopentanoate. Reaction R04109 (CTW3_03665), as in step 2 of module M00121.
2) (S)-4-Amino-5-oxopentanoate <=> 5-Aminolevulinate. Reaction R02272 (CTW3_01135), as in step 3 of module M00121.
3) 5-Aminolevulinate <=> Porphobilinogen. Reaction R00036 (CTW3_03495), as in step 4 of module M00121.
4) Porphobilinogen <=> Hydroxymethylbilane. Reaction R00084 (CTW3_01615), as in step 5 of module M00121.
5) Hydroxymethylbilane <=> Uroporphyrinogen III. Reaction R03165 (CTW3_02380), as in step 6 of module M00121.
6) Uroporphyrinogen III <=> Coproporphyrinogen III. Reaction R03197 (CTW3_04175), as in step 7 of module M00121.
7) Coproporphyrinogen III <=> Coproporphyrin III. Coproporphyrinogen III + 3 Oxygen <=> Coproporphyrin III + 3 Hydrogen peroxide (R04178, EC 1.3.3.15). Catalysed by protoporphyrinogen/coproporphyrinogen III oxidase: CTW3_04165.
8) Coproporphyrin III <=> Fe-coproporphyrin III. Fe-coproporphyrin III + 2 H+ <=> Coproporphyrin III + Fe2+ (R11329, EC 4.99.1.9). Catalysed by protoporphyrin/coproporphyrin ferrochelatase: CTW3_02700.
9) Fe-coproporphyrin III <=> Heme. Reaction R11522. No gene is listed for this step.

Lysine biosynthesis, DAP aminotransferase pathway, aspartate => lysine (module M00527, partly present):
1) L-Aspartate <=> 4-Phospho-L-aspartate. ATP + L-Aspartate <=> ADP + 4-Phospho-L-aspartate (R00480, EC 2.7.2.4). Catalysed by aspartate kinase: CTW3_01985.
2) 4-Phospho-L-aspartate <=> L-Aspartate 4-semialdehyde. L-Aspartate 4-semialdehyde + Orthophosphate + NADP+ <=> 4-Phospho-L-aspartate + NADPH + H+ (R02291, EC 1.2.1.11). Catalysed by aspartate-semialdehyde dehydrogenase: CTW3_01990.
3) L-Aspartate 4-semialdehyde <=> (2S,4S)-4-Hydroxy-2,3,4,5-tetrahydrodipicolinate. L-Aspartate 4-semialdehyde + Pyruvate <=> (2S,4S)-4-Hydroxy-2,3,4,5-tetrahydrodipicolinate + H2O (R10147, EC 4.3.3.7). Catalysed by 4-hydroxy-tetrahydrodipicolinate synthase: CTW3_01980.
4) (2S,4S)-4-Hydroxy-2,3,4,5-tetrahydrodipicolinate <=> 2,3,4,5-Tetrahydrodipicolinate. 2,3,4,5-Tetrahydrodipicolinate + NAD+ + H2O <=> (2S,4S)-4-Hydroxy-2,3,4,5-tetrahydrodipicolinate + NADH + H+ (R04198, EC 1.17.1.8). Catalysed by 4-hydroxy-tetrahydrodipicolinate reductase: CTW3_01995. Alternatively: 2,3,4,5-Tetrahydrodipicolinate + NADP+ + H2O <=> (2S,4S)-4-Hydroxy-2,3,4,5-tetrahydrodipicolinate + NADPH + H+ (R04199, EC 1.17.1.8). Catalysed by 4-hydroxy-tetrahydrodipicolinate reductase: CTW3_01995.
5) 2,3,4,5-Tetrahydrodipicolinate <=> LL-2,6-Diaminoheptanedioate. LL-2,6-Diaminoheptanedioate + 2-Oxoglutarate <=> 2,3,4,5-Tetrahydrodipicolinate + L-Glutamate + H2O (R07613, EC 2.6.1.83). Catalysed by LL-diaminopimelate aminotransferase: CTW3_02130.
6) LL-2,6-Diaminoheptanedioate <=> meso-2,6-Diaminoheptanedioate (R02735, EC 5.1.1.7). Catalysed by diaminopimelate epimerase: CTW3_02360.
7) meso-2,6-Diaminoheptanedioate <=> L-Lysine. Reaction R00451. No gene is listed for this step.

Citrate cycle, second carbon oxidation, 2-oxoglutarate => oxaloacetate (module M00011, partly present):
1) 2-Oxoglutarate + Enzyme N6-(lipoyl)lysine => [Dihydrolipoyllysine-residue succinyltransferase] S-succinyldihydrolipoyllysine. 2-Oxoglutarate + Thiamin diphosphate <=> 3-Carboxy-1-hydroxypropyl-ThPP + CO2 (R00621, EC 1.2.4.2). Catalysed by 2-oxoglutarate dehydrogenase E1 component: CTW3_00295. Then: 3-Carboxy-1-hydroxypropyl-ThPP + Enzyme N6-(lipoyl)lysine <=> [Dihydrolipoyllysine-residue succinyltransferase] S-succinyldihydrolipoyllysine + Thiamin diphosphate (R03316, EC 1.2.4.2). Catalysed by 2-oxoglutarate dehydrogenase E1 component: CTW3_00295. Alternatively: 2-Oxoglutarate + Enzyme N6-(lipoyl)lysine <=> [Dihydrolipoyllysine-residue succinyltransferase] S-succinyldihydrolipoyllysine + CO2 (R01700, EC 1.2.4.2). Catalysed by 2-oxoglutarate dehydrogenase E1 component: CTW3_00295.
2) [Dihydrolipoyllysine-residue succinyltransferase] S-succinyldihydrolipoyllysine => Succinyl-CoA + Enzyme N6-(dihydrolipoyl)lysine. Succinyl-CoA + Enzyme N6-(dihydrolipoyl)lysine <=> CoA + [Dihydrolipoyllysine-residue succinyltransferase] S-succinyldihydrolipoyllysine (R02570, EC 2.3.1.61). Catalysed by 2-oxoglutarate dehydrogenase E2 component (dihydrolipoamide succinyltransferase): CTW3_00300, CTW3_02185.
3) Enzyme N6-(dihydrolipoyl)lysine <=> Enzyme N6-(lipoyl)lysine. Enzyme N6-(dihydrolipoyl)lysine + NAD+ <=> Enzyme N6-(lipoyl)lysine + NADH + H+ (R07618, EC 1.8.1.4). Catalysed by dihydrolipoyl dehydrogenase: CTW3_03085.
4) Succinyl-CoA <=> Succinate. ATP + Succinate + CoA <=> ADP + Orthophosphate + Succinyl-CoA (R00405, EC 6.2.1.5). Catalysed by succinyl-CoA synthetase alpha subunit: CTW3_04620; succinyl-CoA synthetase beta subunit: sucC (CTW3_04615).
5) Succinate <=> Fumarate. Quinone + Succinate <=> Hydroquinone + Fumarate (R02164, EC 1.3.5.1). Catalysed by succinate dehydrogenase flavoprotein subunit: CTW3_03265; succinate dehydrogenase iron-sulfur subunit: sdhB (CTW3_03260).
6) Fumarate <=> (S)-Malate. (S)-Malate <=> Fumarate + H2O (R01082, EC 4.2.1.2). Catalysed by fumarate hydratase, class II: fumC (CTW3_04815).
7) (S)-Malate <=> Oxaloacetate. (S)-Malate + NAD+ <=> Oxaloacetate + NADH + H+ (R00342, EC 1.1.1.37). Catalysed by malate dehydrogenase: CTW3_02055.

Pyrimidine deoxyribonucleotide biosynthesis, UDP => dTTP (module M00938, partly present):
1) UDP <=> dUDP. Reaction R02018 (CTW3_04645, CTW3_04650), as in step 7 of module M00053.
2) dUDP <=> dUTP. Reaction R02331 (ndk), as in step 8 of module M00053.
3) dUTP <=> dUMP. dUTP + H2O <=> dUMP + Diphosphate (R02100, EC 3.6.1.23). Catalysed by dUTP diphosphatase: CTW3_01580.
4) dUMP <=> dTMP. Reaction R02101 or R06613. No gene is listed for this step.
5) dTMP <=> dTDP. ATP + dTMP <=> ADP + dTDP (R02094, EC 2.7.4.9). Catalysed by dTMP kinase: CTW3_01015.
6) dTDP <=> dTTP. ATP + dTDP <=> ADP + dTTP (R02093, EC 2.7.4.6). Catalysed by nucleoside-diphosphate kinase: ndk.

Adenine ribonucleotide degradation, AMP => Urate (module M00958, partly present):
1) AMP <=> IMP. Reaction R00181. No gene is listed for this step.
2) IMP <=> Inosine. IMP + H2O <=> Inosine + Orthophosphate (R01126, EC 3.1.3.5). Catalysed by 5'/3'-nucleotidase: CTW3_01175.
3) From the substrate of step 1: AMP <=> Adenosine. AMP + H2O <=> Adenosine + Orthophosphate (R00183, EC 3.1.3.5). Catalysed by 5'/3'-nucleotidase: CTW3_01175.
4) Adenosine <=> Inosine. Adenosine + H2O <=> Inosine + Ammonia (R01560, EC 3.5.4.4). Catalysed by purine-nucleoside/S-methyl-5'-thioadenosine phosphorylase / adenosine deaminase: CTW3_00305.
5) Inosine <=> Hypoxanthine. Inosine + Orthophosphate <=> Hypoxanthine + alpha-D-Ribose 1-phosphate (R01863, EC 2.4.2.1). Catalysed by purine-nucleoside/S-methyl-5'-thioadenosine phosphorylase / adenosine deaminase: CTW3_00305.
6) Hypoxanthine <=> Xanthine. Reaction R01768 or R01769. No gene is listed for this step.
7) Xanthine <=> Urate. Reaction R02103 or R02107. No gene is listed for this step.

C10-C20 isoprenoid biosynthesis, bacteria (module M00364, partly present):
1) Dimethylallyl diphosphate + Isopentenyl diphosphate <=> Geranyl diphosphate. Dimethylallyl diphosphate + Isopentenyl diphosphate <=> Diphosphate + Geranyl diphosphate (R01658, EC 2.5.1.1). Catalysed by geranylgeranyl diphosphate synthase, type II: CTW3_03460.
2) Geranyl diphosphate + Isopentenyl diphosphate <=> trans,trans-Farnesyl diphosphate. Geranyl diphosphate + Isopentenyl diphosphate <=> Diphosphate + trans,trans-Farnesyl diphosphate (R02003, EC 2.5.1.10). Catalysed by geranylgeranyl diphosphate synthase, type II: CTW3_03460.
3) trans,trans-Farnesyl diphosphate + Isopentenyl diphosphate <=> Geranylgeranyl diphosphate. trans,trans-Farnesyl diphosphate + Isopentenyl diphosphate <=> Diphosphate + Geranylgeranyl diphosphate (R02061, EC 2.5.1.29). Catalysed by geranylgeranyl diphosphate synthase, type II: CTW3_03460.

CMP-KDO biosynthesis, ribulose-5P => CMP-KDO (module M00063, partly present):
1) D-Ribulose 5-phosphate <=> D-Arabinose 5-phosphate. D-Arabinose 5-phosphate <=> D-Ribulose 5-phosphate (R01530, EC 5.3.1.13). Catalysed by arabinose-5-phosphate isomerase: CTW3_02180.
2) D-Arabinose 5-phosphate <=> 3-Deoxy-D-manno-octulosonate 8-phosphate. 3-Deoxy-D-manno-octulosonate 8-phosphate + Orthophosphate <=> Phosphoenolpyruvate + D-Arabinose 5-phosphate + H2O (R03254, EC 2.5.1.55). Catalysed by 2-dehydro-3-deoxyphosphooctonate aldolase (KDO 8-P synthase): CTW3_03620.
3) 3-Deoxy-D-manno-octulosonate 8-phosphate <=> 3-Deoxy-D-manno-octulosonate. Reaction R03350. No gene is listed for this step.
4) 3-Deoxy-D-manno-octulosonate <=> CMP-3-deoxy-D-manno-octulosonate. CTP + 3-Deoxy-D-manno-octulosonate <=> Diphosphate + CMP-3-deoxy-D-manno-octulosonate (R03351, EC 2.7.7.38). Catalysed by 3-deoxy-manno-octulosonate cytidylyltransferase (CMP-KDO synthetase): CTW3_00985.

C1-unit interconversion, prokaryotes (module M00140, partly present):
1) Tetrahydrofolate <=> 5,10-Methylenetetrahydrofolate. 5,10-Methylenetetrahydrofolate + Glycine + H2O <=> Tetrahydrofolate + L-Serine (R00945, EC 2.1.2.1). Catalysed by glycine hydroxymethyltransferase: CTW3_02370.
2) 5,10-Methylenetetrahydrofolate <=> 5,10-Methenyltetrahydrofolate. 5,10-Methylenetetrahydrofolate + NADP+ <=> 5,10-Methenyltetrahydrofolate + NADPH (R01220, EC 1.5.1.5). Catalysed by methylenetetrahydrofolate dehydrogenase (NADP+) / methenyltetrahydrofolate cyclohydrolase: CTW3_00425.
3) 5,10-Methenyltetrahydrofolate <=> 10-Formyltetrahydrofolate. 5,10-Methenyltetrahydrofolate + H2O <=> 10-Formyltetrahydrofolate + H+ (R01655, EC 3.5.4.9). Catalysed by methylenetetrahydrofolate dehydrogenase (NADP+) / methenyltetrahydrofolate cyclohydrolase: CTW3_00425.
4) 10-Formyltetrahydrofolate <=> Tetrahydrofolate. Reaction R00943. No gene is listed for this step.

Adenine ribonucleotide biosynthesis, IMP => ADP,ATP (module M00049, partly present):
1) IMP <=> N6-(1,2-Dicarboxyethyl)-AMP. Reaction R01135. No gene is listed for this step.
2) N6-(1,2-Dicarboxyethyl)-AMP <=> AMP. Reaction R01083. No gene is listed for this step.
3) AMP <=> ADP. ATP + AMP <=> 2 ADP (R00127, EC 2.7.4.3). Catalysed by adenylate kinase: CTW3_00685.
4) ADP <=> ATP. ATP + NDP <=> ADP + Nucleoside triphosphate (R00331, EC 2.7.4.6). Catalysed by nucleoside-diphosphate kinase: ndk.

Guanine ribonucleotide biosynthesis, IMP => GDP,GTP (module M00050, partly present):
1) IMP <=> Xanthosine 5'-phosphate. Reaction R01130. No gene is listed for this step.
2) Xanthosine 5'-phosphate <=> GMP. Reaction R01230 or R01231. No gene is listed for this step.
3) GMP <=> GDP. ATP + GMP <=> ADP + GDP (R00332, EC 2.7.4.8). Catalysed by guanylate kinase: CTW3_00160.
4) GDP <=> GTP. ATP + GDP <=> ADP + GTP (R00330, EC 2.7.4.6). Catalysed by nucleoside-diphosphate kinase: ndk.

Triacylglycerol biosynthesis (module M00089, partly present):
1) sn-Glycerol 3-phosphate <=> 1-Acyl-sn-glycerol 3-phosphate. sn-Glycerol 3-phosphate + Acyl-CoA <=> 1-Acyl-sn-glycerol 3-phosphate + CoA (R00851, EC 2.3.1.15). Catalysed by glycerol-3-phosphate O-acyltransferase: CTW3_04530.
2) 1-Acyl-sn-glycerol 3-phosphate <=> Phosphatidate. Phosphatidate + CoA <=> 1-Acyl-sn-glycerol 3-phosphate + Acyl-CoA (R02241, EC 2.3.1.51). Catalysed by 1-acyl-sn-glycerol-3-phosphate acyltransferase: CTW3_02505, CTW3_04350.
3) Phosphatidate <=> 1,2-Diacyl-sn-glycerol. Reaction R02239. No gene is listed for this step.
4) 1,2-Diacyl-sn-glycerol <=> Triacylglycerol. Reaction R02251. No gene is listed for this step.

Lipoic acid biosynthesis, plants and bacteria, octanoyl-ACP => dihydrolipoyl-E2/H (module M00881, partly present):
1) Octanoyl-[acp] <=> [Lipoyl-carrier protein E2]-N6-octanoyl-L-lysine. Reaction R12427. No gene is listed for this step.
2) [Lipoyl-carrier protein E2]-N6-octanoyl-L-lysine <=> Enzyme N6-(dihydrolipoyl)lysine. [Lipoyl-carrier protein E2]-N6-octanoyl-L-lysine + [Fe-S] cluster scaffold protein carrying a [4Fe-4S]2+ cluster + 2 S-Adenosyl-L-methionine + 2 Reduced [2Fe-2S] ferredoxin + 8 H+ <=> Enzyme N6-(dihydrolipoyl)lysine + [Fe-S] cluster scaffold protein + 2 Hydrogen sulfide + 4 Fe2+ + 2 L-Methionine + 2 5'-Deoxyadenosine + 2 Oxidized [2Fe-2S] ferredoxin (R12423, EC 2.8.1.8). Catalysed by lipoyl synthase: CTW3_03090.
3) From the substrate of step 1: Octanoyl-[acp] <=> [Glycine cleavage system H]-N6-octanoyl-L-lysine. Reaction R12428. No gene is listed for this step.
4) [Glycine cleavage system H]-N6-octanoyl-L-lysine <=> Dihydrolipoylprotein. [Glycine cleavage system H]-N6-octanoyl-L-lysine + [Fe-S] cluster scaffold protein carrying a [4Fe-4S]2+ cluster + 2 S-Adenosyl-L-methionine + 2 Reduced [2Fe-2S] ferredoxin + 8 H+ <=> Dihydrolipoylprotein + [Fe-S] cluster scaffold protein + 2 Hydrogen sulfide + 4 Fe2+ + 2 L-Methionine + 2 5'-Deoxyadenosine + 2 Oxidized [2Fe-2S] ferredoxin (R12424, EC 2.8.1.8). Catalysed by lipoyl synthase: CTW3_03090.

Guanine ribonucleotide degradation, GMP => Urate (module M00959, partly present):
1) GMP <=> Guanosine. GMP + H2O <=> Guanosine + Orthophosphate (R01227, EC 3.1.3.5). Catalysed by 5'/3'-nucleotidase: CTW3_01175.
2) Guanosine <=> Guanine. Guanosine + Orthophosphate <=> Guanine + alpha-D-Ribose 1-phosphate (R02147, EC 2.4.2.1). Catalysed by purine-nucleoside/S-methyl-5'-thioadenosine phosphorylase / adenosine deaminase: CTW3_00305.
3) Guanine <=> Xanthine. Reaction R01676. No gene is listed for this step.
4) Xanthine <=> Urate. Reaction R02103 or R02107. No gene is listed for this step.

Further reactions:
- 5'-Methylthioadenosine <=> S-Methyl-5-thio-D-ribose 1-phosphate. 5'-Methylthioadenosine + Orthophosphate <=> Adenine + S-Methyl-5-thio-D-ribose 1-phosphate (R01402, EC 2.4.2.28). Catalysed by purine-nucleoside/S-methyl-5'-thioadenosine phosphorylase / adenosine deaminase: CTW3_00305.
- trans-Anhydromevalonate 5-phosphate <=> Isopentenyl phosphate. trans-Anhydromevalonate 5-phosphate <=> Isopentenyl phosphate + CO2 (R12895, EC 4.1.1.126). Catalysed by flavin prenyltransferase: CTW3_01185.
- D-Fructose 6-phosphate <=> D-Fructose 1,6-bisphosphate. ATP + D-Fructose 6-phosphate <=> ADP + D-Fructose 1,6-bisphosphate (R00756, EC 2.7.1.11). Catalysed by 6-phosphofructokinase 1: CTW3_01100.
- Glycine <=> Ammonia. Glycine + Tetrahydrofolate + NAD+ <=> 5,10-Methylenetetrahydrofolate + Ammonia + CO2 + NADH + H+ (R01221, EC 1.4.1.27). Catalysed by dihydrolipoyl dehydrogenase: CTW3_03085; glycine cleavage system H protein: CTW3_01520.
- Demethylmenaquinol <=> Menaquinol. Demethylmenaquinol + S-Adenosyl-L-methionine <=> Menaquinol + S-Adenosyl-L-homocysteine (R09736, EC 2.1.1.163). Catalysed by demethylmenaquinone methyltransferase / 2-methoxy-6-polyprenyl-1,4-benzoquinol methylase: CTW3_02350.
- 4-Hydroxybenzoate + all-trans-Polyprenyl diphosphate <=> 4-Hydroxy-3-polyprenylbenzoate. all-trans-Polyprenyl diphosphate + 4-Hydroxybenzoate <=> 4-Hydroxy-3-polyprenylbenzoate + Diphosphate (R05000, EC 2.5.1.39). Catalysed by 4-hydroxybenzoate polyprenyltransferase: ubiA (CTW3_01180).
- 4-Hydroxy-3-polyprenylbenzoate <=> 2-Polyprenylphenol. 2-Polyprenylphenol + CO2 <=> 4-Hydroxy-3-polyprenylbenzoate (R04985, EC 4.1.1.98). Catalysed by flavin prenyltransferase: CTW3_01185.
- 2-Methoxy-6-all-trans-polyprenyl-1,4-benzoquinol <=> 5-Methoxy-2-methyl-3-(all-trans-polyprenyl)benzene-1,4-diol. S-Adenosyl-L-methionine + 2-Methoxy-6-all-trans-polyprenyl-1,4-benzoquinol <=> S-Adenosyl-L-homocysteine + 5-Methoxy-2-methyl-3-(all-trans-polyprenyl)benzene-1,4-diol (R09737, EC 2.1.1.201). Catalysed by demethylmenaquinone methyltransferase / 2-methoxy-6-polyprenyl-1,4-benzoquinol methylase: CTW3_02350.
- 4-Methyl-2-oxopentanoate + Thiamin diphosphate <=> 3-Methyl-1-hydroxybutyl-ThPP + CO2 (R07601, EC 1.2.4.4). Catalysed by 2-oxoisovalerate dehydrogenase E1 component: CTW3_01855.
- 3-Methyl-1-hydroxybutyl-ThPP + Enzyme N6-(lipoyl)lysine <=> [Dihydrolipoyllysine-residue (2-methylpropanoyl)transferase] S-(3-methylbutanoyl)dihydrolipoyllysine + Thiamin diphosphate (R07602, EC 1.2.4.4). Catalysed by 2-oxoisovalerate dehydrogenase E1 component: CTW3_01855.
- D-Mannose 6-phosphate <=> D-Mannose 1-phosphate (R01818, EC 5.4.2.8). Catalysed by phosphomannomutase: CTW3_01595.
- Oxaloacetate <=> L-Aspartate. L-Aspartate + 2-Oxoglutarate <=> Oxaloacetate + L-Glutamate (R00355, EC 2.6.1.1). Catalysed by aspartate aminotransferase: CTW3_03520.
- Anthraniloyl-CoA <=> 2-Methylquinolin-4-ol. Anthraniloyl-CoA + 2 Malonyl-CoA <=> 2-Methylquinolin-4-ol + 3 CO2 + 3 CoA (R12049, EC 2.3.1.-). Catalysed by acyl carrier protein: CTW3_01285.
- Indoleglycerol phosphate <=> Indole. Indoleglycerol phosphate <=> Indole + D-Glyceraldehyde 3-phosphate (R02340, EC 4.2.1.20). Catalysed by tryptophan synthase beta chain: CTW3_00910.
- Starch <=> Maltodextrin. Starch + n H2O <=> (n+1) Maltodextrin (R11261, EC 3.2.1.68). Catalysed by isoamylase: CTW3_00230.
- 3-[(1-Carboxyvinyl)oxy]benzoate <=> 6-Amino-6-deoxyfutalosine. S-Adenosyl-L-methionine + 3-[(1-Carboxyvinyl)oxy]benzoate + H2O <=> 6-Amino-6-deoxyfutalosine + L-Methionine + HCO3- (R10667, EC 2.5.1.120). Catalysed by aminodeoxyfutalosine synthase: CTW3_02340.
- Dehypoxanthine futalosine <=> Cyclic dehypoxanthine futalosine. Dehypoxanthine futalosine + S-Adenosyl-L-methionine <=> Cyclic dehypoxanthine futalosine + 5'-Deoxyadenosine + L-Methionine (R08588, EC 1.21.98.1). Catalysed by cyclic dehypoxanthinyl futalosine synthase: CTW3_04305.
- Indoleglycerol phosphate <=> L-Tryptophan. L-Serine + Indoleglycerol phosphate <=> L-Tryptophan + D-Glyceraldehyde 3-phosphate + H2O (R02722, EC 4.2.1.20). Catalysed by tryptophan synthase beta chain: CTW3_00910.
- (2R)-3-Sulfolactate <=> 3-Sulfopyruvate. (2R)-3-Sulfolactate + NAD+ <=> 3-Sulfopyruvate + NADH + H+ (R07136, EC 1.1.1.37). Catalysed by malate dehydrogenase: CTW3_02055.
- L-Tyrosine <=> 3-(4-Hydroxyphenyl)pyruvate. L-Tyrosine + 2-Oxoglutarate <=> 3-(4-Hydroxyphenyl)pyruvate + L-Glutamate (R00734, EC 2.6.1.1). Catalysed by aspartate aminotransferase: CTW3_03520.
- Dephospho-CoA <=> CoA. ATP + Dephospho-CoA <=> ADP + CoA (R00130, EC 2.7.1.24). Catalysed by dephospho-CoA kinase: CTW3_02735.
